One subsystem of bin67.mdl (vicru93/Community-scale-metabolic-modelling-in-AD), a genome-scale metabolic model of an organism or community that the file does not name: 13 reactions.
The model file names no subsystems; reactions are grouped by the subsystem or pathway that their identifiers have in BiGG, VMH, KEGG or MetaCyc, so a group may be only a fragment of its pathway.

1. 5-aminolevulinate hydro-lyase (adding 5-aminolevulinate and cyclizing; porphobilinogen-forming), EC 4.2.1.24
   2 5-Aminolevulinate -> 2 H2O + H+ + Porphobilinogen  (cytosol)

2. porphobilinogen:(4-[2-carboxyethyl]-3-[carboxymethyl]pyrrol-2-yl)methyltransferase (hydrolysing), EC 4.3.1.8, 2.5.1.61
   4 Porphobilinogen + H2O -> Hydroxymethylbilane + 4 NH3  (cytosol)

3. Hydroxymethylbilane hydro-lyase(cyclizing), EC 4.2.1.75
   Hydroxymethylbilane -> UroporphyrinogenIII + H2O  (cytosol)

4. S-Adenosyl-L-methionine:uroporphyrin-III C-methyltransferase, EC 2.1.1.107
   2 S-Adenosyl-L-methionine + UroporphyrinogenIII -> 2 S-Adenosyl-homocysteine + H+ + Precorrin 2  (cytosol)

5. Uroporphyrinogen-III carboxy-lyase, EC 4.1.1.37
   4 H+ + UroporphyrinogenIII -> 4 CO2 + CoproporphyrinogenIII  (cytosol)

6. coproporphyrinogen-III:S-adenosyl-L-methionine oxidoreductase(decarboxylating), EC 1.3.99.22, 1.3.98.3
   CoproporphyrinogenIII + 2 S-Adenosyl-L-methionine -> 2 CO2 + 2 L-Methionine + ProtoporphyrinogenIX + 2 5'-Deoxyadenosine  (cytosol)

7. ATP:cobinamide Cobeta-adenosyltransferase, EC 2.5.1.17
   ATP + H+ + Cobinamide -> Triphosphate + Adenosyl cobinamide  (cytosol)

8. Adenosyl cobinamide kinase, EC 2.7.1.156
   Adenosyl cobinamide + ATP -> Adenosyl cobinamide phosphate + ADP + H+  (cytosol)

9. Adenosyl cobinamide phosphate guanyltransferase, EC 2.7.7.62
   GTP + Adenosyl cobinamide phosphate -> Adenosylcobinamide-GDP + PPi + H+  (cytosol)

10. Adenosylcobalamin 5'-phosphate synthase, EC 2.7.8.26
   alpha-Ribazole + Adenosylcobinamide-GDP -> H+ + GMP + Calomide  (cytosol)

11. Nicotinate-nucleotide:dimethylbenzimidazole phospho-D-ribosyltransferase, EC 2.4.2.21
   Nicotinate ribonucleotide + Dimethylbenzimidazole -> H+ + Niacin + alpha-Ribazole 5'-phosphate  (cytosol)

12. alpha-ribazole 5-phosphate phosphatase, EC 3.1.3.73
   alpha-Ribazole 5'-phosphate + H2O -> alpha-Ribazole + Phosphate  (cytosol)

13. protoheme ferro-lyase (protoporphyrin-forming), EC 4.99.1.1
   Protoporphyrin + Fe2+ -> Heme + 2 H+  (cytosol)

Subsystem: Porphyrin and chlorophyll metabolism